Purine synthesis in Parabacteroides gordonii DSM 23371
Subsystem of AGORA 1.03 Parabacteroides gordonii DSM 23371, a genome-scale metabolic model of Parabacteroides gordonii DSM 23371. It holds 11 reactions and 12 genes.

1. adenylsuccinate lyase, EC 4.3.2.2
   N6-(1,2-Dicarboxyethyl)-AMP <-> AMP + Fumarate  (cytosol)
   Genes: g.207225.CDS.434 or g.207225.CDS.434

2. adenylosuccinate lyase, EC 4.3.2.2
   (S)-2-[5-Amino-1-(5-phospho-D-ribosyl)imidazole-4-carboxamido]succinate <-> 5-Amino-1-(5-Phospho-D-ribosyl)imidazole-4-carboxamide + Fumarate  (cytosol)
   Genes: g.207225.CDS.434 or g.207225.CDS.434

3. Phosphoribosylaminoimidazolecarboxamide Formyltransferase, EC 2.1.2.3
   10-Formyltetrahydrofolate + 5-Amino-1-(5-Phospho-D-ribosyl)imidazole-4-carboxamide <-> 5-Formamido-1-(5-phospho-D-ribosyl)imidazole-4-carboxamide + 5,6,7,8-Tetrahydrofolate  (cytosol)
   Genes: (g.207225.CDS.1919 or g.207225.CDS.1497) and (g.207225.CDS.1497 or g.207225.CDS.1919)

4. IMP Cyclohydrolase, EC 2.1.2.3, 3.5.4.10
   H2O + IMP <-> 5-Formamido-1-(5-phospho-D-ribosyl)imidazole-4-carboxamide  (cytosol)
   Genes: (g.207225.CDS.1497 or g.207225.CDS.1919) and (g.207225.CDS.1497 or g.207225.CDS.1919)

5. Glutamine Phosphoribosyldiphosphate Amidotransferase, EC 2.4.2.14
   L-glutamine + H2O + 5-Phospho-alpha-D-ribose 1-diphosphate -> L-glutamate(1-) + Diphosphate + 5-Phospho-beta-D-ribosylamine  (cytosol)
   Genes: (g.207225.CDS.4711 or g.207225.CDS.3255) or g.207225.CDS.2480

6. phosphoribosylglycinamide synthetase
   ATP + Glycine + 5-Phospho-beta-D-ribosylamine -> ADP + N1-(5-Phospho-D-ribosyl)glycinamide + H+ + phosphate  (cytosol)
   Genes: g.207225.CDS.1174

7. phosphoribosylglycinamide formyltransferase, irreversible
   10-Formyltetrahydrofolate + N1-(5-Phospho-D-ribosyl)glycinamide -> N2-Formyl-N1-(5-phospho-D-ribosyl)glycinamide + H+ + 5,6,7,8-Tetrahydrofolate  (cytosol)
   Genes: g.207225.CDS.2429 or g.207225.CDS.2429

8. Phosphoribosylformylglycinamidine Synthase, EC 6.3.5.3
   ATP + N2-Formyl-N1-(5-phospho-D-ribosyl)glycinamide + L-glutamine + H2O -> ADP + 2-(Formamido)-N1-(5-phospho-D-ribosyl)acetamidine + L-glutamate(1-) + H+ + phosphate  (cytosol)
   Genes: g.207225.CDS.3635 and unknown gene and g.207225.CDS.3635

9. phosphoribosylaminoimidazole synthase, EC 6.3.3.1
   ATP + 2-(Formamido)-N1-(5-phospho-D-ribosyl)acetamidine -> ADP + 5-amino-1-(5-phospho-D-ribosyl)imidazole + 2 H+ + phosphate  (cytosol)
   Genes: g.207225.CDS.2371 or g.207225.CDS.2371

10. Phosphoribosylaminoimidazole carboxylase
   5-amino-1-(5-phospho-D-ribosyl)imidazole + ATP + Bicarbonate -> 5-amino-1-(5-phospho-D-ribosyl)imidazole-4-carboxylate + ADP + H+ + phosphate  (cytosol)
   Genes: g.207225.CDS.1545 and unknown gene

11. phosphoribosylaminoimidazolesuccinocarboxamide synthase, EC 6.3.2.6
   5-amino-1-(5-phospho-D-ribosyl)imidazole-4-carboxylate + L-aspartate(1-) + ATP -> (S)-2-[5-Amino-1-(5-phospho-D-ribosyl)imidazole-4-carboxamido]succinate + ADP + H+ + phosphate  (cytosol)
   Genes: g.207225.CDS.3497 or g.207225.CDS.2371